Path2Models BMID000000141724: Butirosin and neomycin biosynthesis
Organism: Methylomonas methanica (strain MC09)
1 reaction and 1 gene.
The model assigns no subsystems; reactions are grouped by the KEGG pathway of their KEGG reaction, so a group may be only a fragment of its pathway. Arrows are two-way because the pipeline did not curate directions.

1. ATP:D-glucose 6-phosphotransferase, EC 2.7.1.1, 2.7.1.2
   H(+) + beta-D-glucose 6-phosphate(2-) + ADP <-> ATP + D-glucopyranose  (intracellular)
   Genes: Metme_4375